NT5040 (franciscozorrilla/melanie_screen_GEMs): Central Metabolism
Organism: an organism or community that the file does not name
4 reactions and 2 genes.
The model file names no subsystems; reactions are grouped by the subsystem or pathway that their identifiers have in BiGG, VMH, KEGG or MetaCyc, so a group may be only a fragment of its pathway.

reaction | equation | compartment | EC | gene rule | PMID
Fumarate reductase / succinate dehydrogenase (irreversible) (periplasmic, membrane potential dissipating) | Menaquinone 8 [cytosol] + Succinate [cytosol] + 2 H+ [periplasm] → Fumarate [cytosol] + 2 H+ [cytosol] + Menaquinol 8 [cytosol] | several | - | - | -
Isobutyryl-CoA mutase | Butanoyl-CoA ⇌ Isobutyryl-CoA | cytosol | 5.4.99.13 | - | -
Inositol 2-dehydrogenase | Myo-Inositol + NAD+ → H+ + NADH + 2-Inosose | cytosol | 1.1.1.18 | NZ_DS499544_1_20 | -
Pyruvate,phosphate dikinase. | ATP + Phosphate + Pyruvate → AMP + H+ + Phosphoenolpyruvate + Diphosphate | cytosol | 2.7.9.1 | NZ_DS499549_1_76 | -